NAD metabolism in Acinetobacter baumannii AB 2009 04 02 7
Subsystem of AGORA2 Acinetobacter baumannii AB 2009 04 02 7, a genome-scale metabolic model of Acinetobacter baumannii AB 2009 04 02 7, version 2.01. It holds 19 reactions and 19 genes.

reaction | equation | compartment | EC | gene rule | PMID
ASPO1: L-aspartate oxidase | L-aspartate + H2O + O2 => Hydrogen peroxide + Ammonium + Oxaloacetate | cytosol | 1.4.3.16 | B760_RS0106230 | -
ASPO5: L-aspartate oxidase | L-aspartate + Fumarate => H+ + Iminoaspartate + Succinate | cytosol | 1.4.3.16 | - | -
QULNS: quinolinate synthase | Dihydroxyacetone phosphate + Iminoaspartate => 2 H2O + phosphate + quinolinate(2-) | cytosol | 4.1.99.- | 1221264.3.3242.peg | -
NNDPR: Nicotinate-Nucleotide Diphosphorylase (Carboxylating) | 2 H+ + 5-Phospho-alpha-D-ribose 1-diphosphate + quinolinate(2-) => CO2 + Nicotinate D-ribonucleotide + Diphosphate | cytosol | 2.4.2.19 | 1221264.3.1482.peg | -
NNATr: Nicotinate-Nucleotide Adenylyltransferase | ATP + H+ + Nicotinate D-ribonucleotide => Deamino-NAD+ + Diphosphate | cytosol | 2.7.7.1, 2.7.7.18 | 1221264.3.1203_6.peg | -
NADS1: NAD synthase (nh3) | ATP + Deamino-NAD+ + Ammonium => AMP + H+ + NAD+ + Diphosphate | cytosol | 6.3.1.5, 6.3.5.1 | 1221264.3.2525.peg | -
NADS2: NAD Synthase (Glutamine-Hydrolysing) | ATP + Deamino-NAD+ + L-glutamine + H2O => AMP + L-glutamate + H+ + NAD+ + Diphosphate | cytosol | 6.3.5.1 | B760_RS0113105 | -
NNDMBRT: Nicotinate-nucleotide dimethylbenzimidazole phosphoribosyltransferase | 5,6-Dimethylbenzimidazole + Nicotinate D-ribonucleotide => N1-(5-Phospho-alpha-D-ribosyl)-5,6-dimethylbenzimidazole + H+ + Nicotinate | cytosol | 2.4.2.21 | B760_RS0110855 | -
NAPRT: NAPRTase | H+ + Nicotinate + 5-Phospho-alpha-D-ribose 1-diphosphate => Nicotinate D-ribonucleotide + Diphosphate | cytosol | 2.4.2.11 | B760_RS0100930 | -
NT5C: Nicotinate D-Ribonucleotide Phosphohydrolase | H2O + Nicotinate D-ribonucleotide => Nicotinate D-ribonucleoside + phosphate | cytosol | 3.1.3.-, 3.1.3.5 | B760_RS0116325 | -
NP1_r: nucleotide phosphatase | H+ + Nicotinate + alpha-D-Ribose 1-phosphate <=> Nicotinate D-ribonucleoside + phosphate | cytosol | 2.4.2.1 | B760_RS0101130 | -
ASPO6: L-aspartate oxidase | L-aspartate + O2 => Hydrogen peroxide + H+ + Iminoaspartate | cytosol | 1.4.3.16 | 1221264.3.1183.peg | -
NADK: NAD Kinase | ATP + NAD+ => ADP + H+ + NADP+ | cytosol | 2.7.1.23 | B760_RS0105605 | -
NADK2: NAD kinase (dTTP) | dTTP + NAD+ => dTDP + H+ + NADP+ | cytosol | 2.7.1.23 | B760_RS0105605 | -
PNP: Purine-Nucleoside Phosphorylase | phosphate + N-Ribosylnicotinamide <=> H+ + Nicotinamide + alpha-D-Ribose 1-phosphate | cytosol | 2.4.2.-, 2.4.2.1 | B760_RS0101130 | -
NMNS: Nicotinamide Ribotide (NMN) Synthetase | H+ + Nicotinamide + 5-Phospho-alpha-D-ribose 1-diphosphate => NMN + Diphosphate | cytosol | 2.4.2.12 | B760_RS0104375 | -
NMNAT: nicotinamide-nucleotide adenylyltransferase | ATP + H+ + NMN => NAD+ + Diphosphate | cytosol | 2.7.7.1, 2.7.7.18 | B760_RS0106325 | -
NNAM: nicotinamidase | H2O + Nicotinamide => Nicotinate + Ammonium | cytosol | 3.5.1.19 | B760_RS0101145 | -
THD1: NAD(P) transhydrogenase (B-specific) | NAD+ + NADPH <=> NADH + NADP+ | cytosol | 1.6.1.1 | B760_RS0107330 or (B760_RS0115250 or B760_RS0115245) or B760_RS0115240 | -

Genes: B760_RS0106230, 1221264.3.1183.peg, B760_RS0105605, 1221264.3.2525.peg, B760_RS0113105, B760_RS0100930, B760_RS0106325, B760_RS0104375, B760_RS0101145, 1221264.3.1203_6.peg, B760_RS0110855, 1221264.3.1482.peg, B760_RS0101130, B760_RS0116325, 1221264.3.3242.peg, B760_RS0107330, B760_RS0115250, B760_RS0115245, B760_RS0115240